A KEGG organism pathway
Organism: Arachis hypogaea (peanut) (Eukaryotes > Plants > Eudicots > Pea family) (part 4 of 6)
Derived from the reference map by orthology, which does not show that the pathway is active here.

[Further reactions]
  Phenylacetothiohydroximate <=> Benzyl-desulfoglucosinolate. UDP-glucose + Phenylacetothiohydroximate <=> UDP + Desulfoglucotropeolin (R03213, EC 2.4.1.195). Catalysed by N-hydroxythioamide S-beta-glucosyltransferase: 112750083, 112750681, 112801049, 112802569.
  Caffeate <=> Caffeoyl-CoA. ATP + Caffeate + CoA <=> AMP + Diphosphate + Caffeoyl-CoA (R01943, EC 6.2.1.12). Catalysed by 4-coumarate--CoA ligase: 112698272, 112698284, 112706825, 112708172, 112716768, 112720134, 112723541, 112723543, 112736452, 112737229, 112737230, 112737232, 112740804, 112747479, 112749801, 112771440, 112771695, 112783076, 112785525, 112791069, 112795528, 112800084, 112801342.
  Caffeate <=> Ferulate. S-Adenosyl-L-methionine + Caffeate <=> S-Adenosyl-L-homocysteine + Ferulate (R03366, EC 2.1.1.68). Catalysed by caffeic acid 3-O-methyltransferase / acetylserotonin O-methyltransferase / flavone 3'-O-methyltransferase: 112698013, 112715717, 112784538.
  Ferulate <=> Feruloyl-CoA. ATP + Ferulate + CoA <=> AMP + Diphosphate + Feruloyl-CoA (R02194, EC 6.2.1.12). Catalysed by 4-coumarate--CoA ligase: 112698272, 112698284, 112706825, 112708172, 112716768, 112720134, 112723541, 112723543, 112736452, 112737229, 112737230, 112737232, 112740804, 112747479, 112749801, 112771440, 112771695, 112783076, 112785525, 112791069, 112795528, 112800084, 112801342.
  5-Hydroxyferuloyl-CoA <=> 5-Hydroxyconiferaldehyde. 5-Hydroxyferuloyl-CoA + NADPH + H+ <=> 5-Hydroxyconiferaldehyde + CoA + NADP+ (R06569, EC 1.2.1.44). Catalysed by cinnamoyl-CoA reductase: 112703807, 112709743, 112737202, 112737203, 112737738, 112738336, 112738338, 112773195, 112776189, 112789274, 112789275, 112789862, 112790514, 112790515, 112790516, 112790517.
  5-Hydroxyconiferaldehyde <=> 5-Hydroxyconiferyl alcohol. 5-Hydroxyconiferaldehyde + NADPH + H+ <=> 5-Hydroxyconiferyl alcohol + NADP+ (R06570, EC 1.1.1.195). Catalysed by cinnamyl-alcohol dehydrogenase: 112696397, 112711957, 112714786, 112714787, 112714789, 112733163, 112733391, 112758044, 112775398, 112778205, 112782629, 112782630, 112782631, 112791183, 112791325; cinnamyl-alcohol dehydrogenase: 112734572, 112734573, 112740257, 112741491, 112742218, 112792360, 112792364, 112794187, 112794188, 112794189, 112796200.
  5-Hydroxyconiferyl alcohol <=> Sinapyl alcohol. 5-Hydroxyconiferyl alcohol + S-Adenosyl-L-methionine <=> Sinapyl alcohol + S-Adenosyl-L-homocysteine (R06577, EC 2.1.1.68). Catalysed by caffeic acid 3-O-methyltransferase / acetylserotonin O-methyltransferase / flavone 3'-O-methyltransferase: 112698013, 112715717, 112784538.
  Sinapyl alcohol <=> Syringyl lignin (R03919, EC 1.11.1.7). Catalysed by peroxidase: 112695881, 112696127, 112696335, 112696336, 112696341, 112696399, 112696880, 112696883, 112696964, 112697184, 112697186, 112697395, 112697602, 112697826, 112702310, 112702311, 112702699, 112702702, 112702704, 112702976, 112703123, 112703368, 112705729, 112706576, 112707021, 112707213, 112707649, 112708384, 112709331, 112709885, 112710403, 112711118, 112711694, 112712330, 112712927, 112714871, PNC2 (112714872), 112714898, 112715276, 112715722, 112715819, 112716017, 112716210, 112716806, 112718012, 112719903, 112719904, 112719905, 112719906, 112720341, 112720643, 112721220, 112722928, 112723189, 112723581, 112723657, 112728138, 112728645, 112729283, 112729386, 112729387, 112733567, 112734453, 112737096, 112737548, 112738241, 112741447, 112741448, 112741450, 112741451, 112741452, 112741453, 112741459, 112741789, 112742224, 112742225, 112743806, PNC1 (112743807), 112743808, 112747702, 112748390, 112748720, 112749369, 112749406, 112749970, 112750484, 112751597, 112751618, 112754354, 112754578, 112754741, 112754743, 112755077, 112755082, 112755315, 112755482, 112755624, 112755831, 112758023, 112758738, 112761111, 112765574, 112765801, 112766174, 112766730, 112767040, 112769096, 112770925, 112771976, 112772018, 112772485, 112773309, 112775078, 112775102, 112776362, 112776650, 112777165, 112778513, 112779679, 112782318, 112782699, 112784111, 112784413, 112784477, 112784649, 112785078, 112785414, 112786686, 112786741, 112789003, 112789186, 112789426, 112789622, 112791534, 112792259, 112793723, 112793739, 112793770, 112793786, 112794185, 112794247, 112794602, 112796151, 112796152, 112796153, 112796154, 112796157, 112796162, 112796578, 112797150, 112797151, 112797152, 112800233, 112800309, 112800509, 112800604, 112800757, 112801165, 112801773, 112801792, 112802723, 112802771, 140177226; peroxiredoxin 6: 112734639, 112792423.
  5-Hydroxyferuloyl-CoA <=> Sinapoyl-CoA. 5-Hydroxyferuloyl-CoA + S-Adenosyl-L-methionine <=> Sinapoyl-CoA + S-Adenosyl-L-homocysteine (R06578, EC 2.1.1.104). Catalysed by caffeoyl-CoA O-methyltransferase: 112715608, 112720490, 112720495, 112727631, 112745809, 112751320, 112782895, 112784679, 112799008, 112799024, 112802037.
  Feruloyl-CoA <=> 6-Hydroxyferuloyl-CoA. Feruloyl-CoA + 2-Oxoglutarate + Oxygen <=> 6-Hydroxyferuloyl-CoA + Succinate + CO2 (R11549, EC 1.14.11.61). Catalysed by feruloyl-CoA 6-hydroxylase: 112717830, 112775183, 112777938.
  Scopoletin <=> Scopolin. UDP-glucose + Scopoletin <=> UDP + Scopolin (R03594, EC 2.4.1.128). Catalysed by scopoletin glucosyltransferase: 112697063, 112697181, 112711643, 112727916, 112734834, 112738040, 112749568, 112754951, 112783059, 112783593, 112790191, 140172977.
  Scopoletin <=> Fraxetin. Scopoletin + 2-Oxoglutarate + Oxygen <=> Fraxetin + Succinate + CO2 (R12222, EC 1.14.11.60). Catalysed by scopoletin 8-hydroxylase: 112708410, 112711180, 112738254, 112779478, 112791023.
  Fraxetin <=> Sideretin. Fraxetin + [Reduced NADPH---hemoprotein reductase] + Oxygen <=> Sideretin + [Oxidized NADPH---hemoprotein reductase] + H2O (R12223, EC 1.14.14.164). Catalysed by fraxetin 5-hydroxylase: 112705794, 112762412.
  Ferulate <=> 5-Hydroxyferulic acid. Ferulate + NADPH + H+ + Oxygen <=> 5-Hydroxyferulic acid + NADP+ + H2O (R07440, EC 1.14.13.-). Catalysed by ferulate-5-hydroxylase: 112720314, 112736935, 112749500, 112789146, 112789657, 112800781.
  5-Hydroxyferulic acid <=> Sinapate. S-Adenosyl-L-methionine + 5-Hydroxyferulic acid <=> S-Adenosyl-L-homocysteine + Sinapate (R02379, EC 2.1.1.68). Catalysed by caffeic acid 3-O-methyltransferase / acetylserotonin O-methyltransferase / flavone 3'-O-methyltransferase: 112698013, 112715717, 112784538.
  Sinapate <=> Sinapoyl-CoA. ATP + Sinapate + CoA <=> AMP + Diphosphate + Sinapoyl-CoA (R02221, EC 6.2.1.12). Catalysed by 4-coumarate--CoA ligase: 112698272, 112698284, 112706825, 112708172, 112716768, 112720134, 112723541, 112723543, 112736452, 112737229, 112737230, 112737232, 112740804, 112747479, 112749801, 112771440, 112771695, 112783076, 112785525, 112791069, 112795528, 112800084, 112801342.
  5-Hydroxyferulic acid <=> 5-Hydroxyferuloyl-CoA. 5-Hydroxyferulic acid + CoA + ATP <=> 5-Hydroxyferuloyl-CoA + AMP + Diphosphate (R06583, EC 6.2.1.12). Catalysed by 4-coumarate--CoA ligase: 112698272, 112698284, 112706825, 112708172, 112716768, 112720134, 112723541, 112723543, 112736452, 112737229, 112737230, 112737232, 112740804, 112747479, 112749801, 112771440, 112771695, 112783076, 112785525, 112791069, 112795528, 112800084, 112801342.
  L-Tyrosine <=> 3,4-Dihydroxy-L-phenylalanine. Oxygen + 2 L-Tyrosine <=> 2 3,4-Dihydroxy-L-phenylalanine (R00031, EC 1.10.3.1). Catalysed by polyphenol oxidase: 112714626, 112714627, 112733444, 112733447, 112734026, 112744320, 112744321, 112783291, 112784584, 112791431, 112791435, 112791885, 112797621, 112797622.
  3,4-Dihydroxy-L-phenylalanine <=> Dopamine. 3,4-Dihydroxy-L-phenylalanine <=> Dopamine + CO2 (R02080, EC 4.1.1.28). Catalysed by aromatic-L-amino-acid/L-tryptophan decarboxylase: 112695153, 112726397, 112733223, 112737957, 112742213, 112758797, 112770115, 112778706.
  Dopamine <=> 3,4-Dihydroxyphenylacetaldehyde. Dopamine + H2O + Oxygen <=> 3,4-Dihydroxyphenylacetaldehyde + Ammonia + Hydrogen peroxide (R04300, EC 1.4.3.21). Catalysed by primary-amine oxidase: 112705224, 112707518, 112711799, 112711800, 112711801, 112723000, 112736288, 112737643, 112749961, 112772978, 112775067, 112778213, 112778214, 112790449, 112801171.
  L-Tyrosine <=> 3-(4-Hydroxyphenyl)pyruvate. L-Tyrosine + 2-Oxoglutarate <=> 3-(4-Hydroxyphenyl)pyruvate + L-Glutamate (R00734, EC 2.6.1.1, 2.6.1.5, 2.6.1.9). Catalysed by aspartate aminotransferase, chloroplastic: 112697536, 112755759; tyrosine aminotransferase: 112707148, 112707762, 112737703, 112737991, 112771508, 112772365, 112789831, 112790135; histidinol-phosphate aminotransferase: 112697622, 112755861; aspartate aminotransferase, cytoplasmic: 112716157, 112783205; aspartate aminotransferase, mitochondrial: 112737780, 112789911, 112789912; bifunctional aspartate aminotransferase and glutamate/aspartate-prephenate aminotransferase: 112715229, 112733285, 112771274, 112783620, 112791255.
  L-Tyrosine <=> Tyramine. L-Tyrosine <=> Tyramine + CO2 (R00736, EC 4.1.1.28). Catalysed by aromatic-L-amino-acid/L-tryptophan decarboxylase: 112695153, 112726397, 112733223, 112737957, 112742213, 112758797, 112770115, 112778706.
  Caffeic aldehyde <=> Caffeoyl-CoA. Caffeic aldehyde + CoA + NADP+ <=> Caffeoyl-CoA + NADPH + H+ (R01941, EC 1.2.1.44). Catalysed by cinnamoyl-CoA reductase: 112703807, 112709743, 112737202, 112737203, 112737738, 112738336, 112738338, 112773195, 112776189, 112789274, 112789275, 112789862, 112790514, 112790515, 112790516, 112790517.
  Caffeic aldehyde <=> Caffeyl alcohol. Caffeic aldehyde + NADPH + H+ <=> Caffeyl alcohol + NADP+ (R06571, EC 1.1.1.195). Catalysed by cinnamyl-alcohol dehydrogenase: 112696397, 112711957, 112714786, 112714787, 112714789, 112733163, 112733391, 112758044, 112775398, 112778205, 112782629, 112782630, 112782631, 112791183, 112791325.
  Caffeyl alcohol <=> Coniferyl alcohol. Caffeyl alcohol + S-Adenosyl-L-methionine <=> Coniferyl alcohol + S-Adenosyl-L-homocysteine (R06575, EC 2.1.1.68). Catalysed by caffeic acid 3-O-methyltransferase / acetylserotonin O-methyltransferase / flavone 3'-O-methyltransferase: 112698013, 112715717, 112784538.
  Coniferyl alcohol <=> Coniferin. UDP-glucose + Coniferyl alcohol <=> UDP + Coniferin (R02594, EC 2.4.1.111). Catalysed by coniferyl-alcohol glucosyltransferase: 112728188, 112728505, 112728513, 112728530, 112730518, 112730519, 112730520, 112749000, 112749007, 112749019, 112751931, 112800666.
  Coniferyl alcohol <=> Guaiacyl lignin (R02596, EC 1.11.1.7). Catalysed by peroxidase: 112695881, 112696127, 112696335, 112696336, 112696341, 112696399, 112696880, 112696883, 112696964, 112697184, 112697186, 112697395, 112697602, 112697826, 112702310, 112702311, 112702699, 112702702, 112702704, 112702976, 112703123, 112703368, 112705729, 112706576, 112707021, 112707213, 112707649, 112708384, 112709331, 112709885, 112710403, 112711118, 112711694, 112712330, 112712927, 112714871, PNC2, 112714898, 112715276, 112715722, 112715819, 112716017, 112716210, 112716806, 112718012, 112719903, 112719904, 112719905, 112719906, 112720341, 112720643, 112721220, 112722928, 112723189, 112723581, 112723657, 112728138, 112728645, 112729283, 112729386, 112729387, 112733567, 112734453, 112737096, 112737548, 112738241, 112741447, 112741448, 112741450, 112741451, 112741452, 112741453, 112741459, 112741789, 112742224, 112742225, 112743806, PNC1, 112743808, 112747702, 112748390, 112748720, 112749369, 112749406, 112749970, 112750484, 112751597, 112751618, 112754354, 112754578, 112754741, 112754743, 112755077, 112755082, 112755315, 112755482, 112755624, 112755831, 112758023, 112758738, 112761111, 112765574, 112765801, 112766174, 112766730, 112767040, 112769096, 112770925, 112771976, 112772018, 112772485, 112773309, 112775078, 112775102, 112776362, 112776650, 112777165, 112778513, 112779679, 112782318, 112782699, 112784111, 112784413, 112784477, 112784649, 112785078, 112785414, 112786686, 112786741, 112789003, 112789186, 112789426, 112789622, 112791534, 112792259, 112793723, 112793739, 112793770, 112793786, 112794185, 112794247, 112794602, 112796151, 112796152, 112796153, 112796154, 112796157, 112796162, 112796578, 112797150, 112797151, 112797152, 112800233, 112800309, 112800509, 112800604, 112800757, 112801165, 112801773, 112801792, 112802723, 112802771, 140177226; peroxiredoxin 6: 112734639, 112792423.
  Coniferyl alcohol <=> 5-Hydroxyconiferyl alcohol. Coniferyl alcohol + NADPH + H+ + Oxygen <=> 5-Hydroxyconiferyl alcohol + NADP+ + H2O (R06573, EC 1.14.13.-). Catalysed by ferulate-5-hydroxylase: 112720314, 112736935, 112749500, 112789146, 112789657, 112800781.
  Caffeic aldehyde <=> Coniferyl aldehyde. Caffeic aldehyde + S-Adenosyl-L-methionine <=> Coniferyl aldehyde + S-Adenosyl-L-homocysteine (R06574, EC 2.1.1.68). Catalysed by caffeic acid 3-O-methyltransferase / acetylserotonin O-methyltransferase / flavone 3'-O-methyltransferase: 112698013, 112715717, 112784538.
  Coniferyl aldehyde <=> Ferulate. Coniferyl aldehyde + H2O + NAD+ <=> Ferulate + NADH + H+ (R05700, EC 1.2.1.68). Catalysed by coniferyl-aldehyde dehydrogenase: 112738119, 112738120, 112751184, 112751186, 112751188, 112790258, 112790259, 112802156, 112802159, 112803836.
  Coniferyl aldehyde <=> Ferulate. Coniferyl aldehyde + H2O + NADP+ <=> Ferulate + NADPH + H+ (R05701, EC 1.2.1.68). Catalysed by coniferyl-aldehyde dehydrogenase: 112738119, 112738120, 112751184, 112751186, 112751188, 112790258, 112790259, 112802156, 112802159, 112803836.
  4-Coumaryl alcohol <=> 4-Hydroxycinnamyl alcohol 4-D-glucoside. UDP-glucose + 4-Coumaryl alcohol <=> UDP + 4-Hydroxycinnamyl alcohol 4-D-glucoside (R04005, EC 2.4.1.111). Catalysed by coniferyl-alcohol glucosyltransferase: 112728188, 112728505, 112728513, 112728530, 112730518, 112730519, 112730520, 112749000, 112749007, 112749019, 112751931, 112800666.
  4-Coumaryl alcohol <=> p-Hydroxyphenyl lignin (R04007, EC 1.11.1.7). Catalysed by peroxidase: 112695881, 112696127, 112696335, 112696336, 112696341, 112696399, 112696880, 112696883, 112696964, 112697184, 112697186, 112697395, 112697602, 112697826, 112702310, 112702311, 112702699, 112702702, 112702704, 112702976, 112703123, 112703368, 112705729, 112706576, 112707021, 112707213, 112707649, 112708384, 112709331, 112709885, 112710403, 112711118, 112711694, 112712330, 112712927, 112714871, PNC2, 112714898, 112715276, 112715722, 112715819, 112716017, 112716210, 112716806, 112718012, 112719903, 112719904, 112719905, 112719906, 112720341, 112720643, 112721220, 112722928, 112723189, 112723581, 112723657, 112728138, 112728645, 112729283, 112729386, 112729387, 112733567, 112734453, 112737096, 112737548, 112738241, 112741447, 112741448, 112741450, 112741451, 112741452, 112741453, 112741459, 112741789, 112742224, 112742225, 112743806, PNC1, 112743808, 112747702, 112748390, 112748720, 112749369, 112749406, 112749970, 112750484, 112751597, 112751618, 112754354, 112754578, 112754741, 112754743, 112755077, 112755082, 112755315, 112755482, 112755624, 112755831, 112758023, 112758738, 112761111, 112765574, 112765801, 112766174, 112766730, 112767040, 112769096, 112770925, 112771976, 112772018, 112772485, 112773309, 112775078, 112775102, 112776362, 112776650, 112777165, 112778513, 112779679, 112782318, 112782699, 112784111, 112784413, 112784477, 112784649, 112785078, 112785414, 112786686, 112786741, 112789003, 112789186, 112789426, 112789622, 112791534, 112792259, 112793723, 112793739, 112793770, 112793786, 112794185, 112794247, 112794602, 112796151, 112796152, 112796153, 112796154, 112796157, 112796162, 112796578, 112797150, 112797151, 112797152, 112800233, 112800309, 112800509, 112800604, 112800757, 112801165, 112801773, 112801792, 112802723, 112802771, 140177226; peroxiredoxin 6: 112734639, 112792423.
  5-O-Caffeoylshikimic acid <=> Caffeate. 5-O-Caffeoylshikimic acid + H2O <=> Caffeate + Shikimate (R10701, EC 3.1.1.-). Catalysed by caffeoylshikimate esterase: 112697465, 112712081, 112802224.
  Sinapoyl aldehyde <=> Sinapoyl-CoA. Sinapoyl aldehyde + CoA + NADP+ <=> Sinapoyl-CoA + NADPH + H+ (R02220, EC 1.2.1.44). Catalysed by cinnamoyl-CoA reductase: 112703807, 112709743, 112737202, 112737203, 112737738, 112738336, 112738338, 112773195, 112776189, 112789274, 112789275, 112789862, 112790514, 112790515, 112790516, 112790517.
  Sinapoyl aldehyde <=> Sinapate. Sinapoyl aldehyde + NAD+ + H2O <=> Sinapate + NADH + H+ (R07441, EC 1.2.1.68). Catalysed by coniferyl-aldehyde dehydrogenase: 112738119, 112738120, 112751184, 112751186, 112751188, 112790258, 112790259, 112802156, 112802159, 112803836.
  Sinapoyl aldehyde <=> Sinapate. Sinapoyl aldehyde + NADP+ + H2O <=> Sinapate + NADPH + H+ (R07442, EC 1.2.1.68). Catalysed by coniferyl-aldehyde dehydrogenase: 112738119, 112738120, 112751184, 112751186, 112751188, 112790258, 112790259, 112802156, 112802159, 112803836.
  Geranylgeranyl diphosphate <=> Phytyl diphosphate. Geranylgeranyl diphosphate + 3 H+ + 3 NADPH <=> Phytyl diphosphate + 3 NADP+ (R02063, EC 1.3.1.83). Catalysed by geranylgeranyl diphosphate/geranylgeranyl-bacteriochlorophyllide a reductase: 112702176, 112710187, 112722504, 112762670.
  Geranylgeranyl diphosphate <=> all-trans-Nonaprenyl diphosphate. Geranylgeranyl diphosphate + 5 Isopentenyl diphosphate <=> all-trans-Nonaprenyl diphosphate + 5 Diphosphate (R09251, EC 2.5.1.85). Catalysed by all-trans-nonaprenyl-diphosphate synthase: 112703489, 112771865.
  (E,E)-Geranyllinalool <=> (E,E)-4,8,12-Trimethyltrideca-1,3,7,11-tetraene. (E,E)-Geranyllinalool + [Reduced NADPH---hemoprotein reductase] + Oxygen <=> (E,E)-4,8,12-Trimethyltrideca-1,3,7,11-tetraene + But-3-en-2-one + [Oxidized NADPH---hemoprotein reductase] + 2 H2O (R10562, EC 1.14.14.58). Catalysed by trimethyltridecatetraene/dimethylnonatriene synthase: 112710320, 112710323, 112776035, 112779361.
  ent-7alpha-Hydroxykaur-16-en-19-oic acid <=> 6beta,7beta-Dihydroxykaurenoic acid. ent-7alpha-Hydroxykaur-16-en-19-oic acid + [Reduced NADPH---hemoprotein reductase] + Oxygen <=> 6beta,7beta-Dihydroxykaurenoic acid + [Oxidized NADPH---hemoprotein reductase] + H2O (R06296, EC 1.14.14.107). Catalysed by ent-kaurenoic acid monooxygenase: 112734534, 112734535, 112741528, 112747996, 112789995, 112792330, 112800419, 112801238.
  all-trans-Neurosporene <=> beta-Zeacarotene (R04801, EC 5.5.1.19). Catalysed by lycopene beta-cyclase: 112695948, 112756311.
  Dimethylallyl diphosphate <=> tRNA containing 6-isopentenyladenosine. Dimethylallyl diphosphate + tRNA adenine <=> Diphosphate + tRNA containing 6-isopentenyladenosine (R01122, EC 2.5.1.75). Catalysed by tRNA dimethylallyltransferase: 112703627, 112736396, 112771550, 112784811.
  cis-Zeatin <=> O-beta-D-Glucopyranosyl-cis-zeatin. UDP-glucose + cis-Zeatin <=> UDP + O-beta-D-Glucopyranosyl-cis-zeatin (R07260, EC 2.4.1.215). Catalysed by cis-zeatin O-glucosyltransferase: 112696004, 112727543, 112755619, 112789688.
  Dimethylallyl diphosphate <=> N6-(delta2-Isopentenyl)-adenosine 5'-monophosphate. Dimethylallyl diphosphate + AMP <=> Diphosphate + N6-(delta2-Isopentenyl)-adenosine 5'-monophosphate (R04038, EC 2.5.1.27). Catalysed by adenylate dimethylallyltransferase (cytokinin synthase): 112705443, 112712080, 112722977, 112728401, 112741152, 112744974, 112754834, 112758129, 112775124, 112795845, 112798260, 112805344.
  N6-(delta2-Isopentenyl)-adenosine 5'-monophosphate <=> trans-Zeatin riboside monophosphate. N6-(delta2-Isopentenyl)-adenosine 5'-monophosphate + [Reduced NADPH---hemoprotein reductase] + Oxygen <=> trans-Zeatin riboside monophosphate + [Oxidized NADPH---hemoprotein reductase] + H2O (R08055). Catalysed by cytokinin trans-hydroxylase: 112716715, 112744973, 112784071, 112798259.
  Dihydrozeatin <=> Dihydrozeatin-O-glucoside. Dihydrozeatin + UDP-glucose <=> Dihydrozeatin-O-glucoside + UDP (R08076, EC 2.4.1.-). Catalysed by UDP-glucosyltransferase 73C: 112702584, 112730051, 112784314.
  N6-(Delta2-Isopentenyl)-adenine <=> Adenine. N6-(Delta2-Isopentenyl)-adenine + H2O + Acceptor <=> Adenine + 3-Methyl-2-butenal + Reduced acceptor (R05708, EC 1.5.99.12). Catalysed by cytokinin dehydrogenase: 112695991, 112697094, 112697106, 112697113, 112697117, 112697642, 112705586, 112716071, 112723638, 112723639, 112723640, 112723641, 112724135, 112737300, 112738221, 112755883, 112759190, 112764801, 112784141, 112789376, 112790353.
  Dimethylallyl diphosphate <=> Isopentenyladenosine-5'-triphosphate. Dimethylallyl diphosphate + ATP <=> Isopentenyladenosine-5'-triphosphate + Diphosphate (R08051, EC 2.5.1.112). Catalysed by adenylate dimethylallyltransferase (cytokinin synthase): 112705443, 112712080, 112722977, 112728401, 112741152, 112744974, 112754834, 112758129, 112775124, 112795845, 112798260, 112805344.
  Isopentenyladenosine-5'-triphosphate <=> trans-Zeatin riboside triphosphate. Isopentenyladenosine-5'-triphosphate + [Reduced NADPH---hemoprotein reductase] + Oxygen <=> trans-Zeatin riboside triphosphate + [Oxidized NADPH---hemoprotein reductase] + H2O (R08053). Catalysed by cytokinin trans-hydroxylase: 112716715, 112744973, 112784071, 112798259.
  Dimethylallyl diphosphate <=> Isoprene. Dimethylallyl diphosphate <=> Isoprene + Diphosphate (R08199, EC 4.2.3.27). Catalysed by isoprene synthase: 112707039, 112707040, 112712397, 112737563, 112772760, 112772761, 112779715, 112789658.
  Dimethylallyl diphosphate <=> 1-Hydroxy-2-methyl-2-butenyl 4-diphosphate. Dimethylallyl diphosphate + 2 Oxidized ferredoxin + H2O <=> 1-Hydroxy-2-methyl-2-butenyl 4-diphosphate + 2 Reduced ferredoxin + 2 H+ (R08210, EC 1.17.7.4). Catalysed by 4-hydroxy-3-methylbut-2-en-1-yl diphosphate reductase: 112736848, 112788940.
  Oxygen + beta-Amyrin <=> 24-Hydroxy-beta-amyrin. beta-Amyrin + [Reduced NADPH---hemoprotein reductase] + Oxygen <=> 24-Hydroxy-beta-amyrin + [Oxidized NADPH---hemoprotein reductase] + H2O (R09604, EC 1.14.14.134). Catalysed by beta-amyrin 24-hydroxylase: 112742552, 112796807.
  Menaquinone <=> Menaquinol. Menaquinone + H+ + NADH <=> Menaquinol + NAD+ (R02964, EC 1.6.5.2). Catalysed by NAD(P)H dehydrogenase (quinone): 112702876, 112707291, 112707834, 112714713, 112728644, 112733208, 112736854, 112737849, 112737851, 112746976, 112749030, 112765482, 112769053, 112769981, 112771618, 112786713, 112788946, 112789978, 112789979, 112791362, 112800668, 112803363.
  Phylloquinol <=> Phylloquinone. Phylloquinone + NADH + H+ <=> Phylloquinol + NAD+ (R03816, EC 1.6.5.2). Catalysed by NAD(P)H dehydrogenase (quinone): 112702876, 112707291, 112707834, 112714713, 112728644, 112733208, 112736854, 112737849, 112737851, 112746976, 112749030, 112765482, 112769053, 112769981, 112771618, 112786713, 112788946, 112789978, 112789979, 112791362, 112800668, 112803363.
  L-Glutamate <=> 2-Oxoglutarate. 2 L-Glutamate + NAD+ <=> L-Glutamine + 2-Oxoglutarate + NADH + H+ (R00093, EC 1.4.1.14). Catalysed by glutamate synthase (NADH): 112697424, 112705922, 112755343, 112765389.
  2-Oxoglutarate <=> Succinyl-CoA. 2-Oxoglutarate + CoA + NAD+ <=> Succinyl-CoA + CO2 + NADH + H+ (R08549, EC 1.2.1.105). Catalysed by 2-oxoglutarate dehydrogenase E1 component: 112712294, 112744858, 112744859, 112776349, 112798147, 112798148; dihydrolipoyl dehydrogenase: 112703358, 112723153, 112723227, 112723240; 2-oxoglutarate dehydrogenase E2 component (dihydrolipoamide succinyltransferase): 112701941, 112720976, 112741227, 112751820, 112764089, 112795926.
  L-Glutamate <=> L-Glutamyl 5-phosphate. ATP + L-Glutamate <=> ADP + L-Glutamyl 5-phosphate (R00239, EC 2.7.2.11). Catalysed by delta-1-pyrroline-5-carboxylate synthetase: 112727811, 112733624, 112743520, 112748454, 112791578, 112796906.
  L-Glutamate <=> N-Acetyl-L-glutamate. Acetyl-CoA + L-Glutamate <=> CoA + N-Acetyl-L-glutamate (R00259, EC 2.3.1.1). Catalysed by glutamate N-acetyltransferase / amino-acid N-acetyltransferase: 112722484, 112727222, 112742028; amino-acid N-acetyltransferase: 112748268, 112800474.
  N-Acetyl-L-glutamate <=> N-Acetyl-L-glutamate 5-phosphate. ATP + N-Acetyl-L-glutamate <=> ADP + N-Acetyl-L-glutamate 5-phosphate (R02649, EC 2.7.2.8). Catalysed by acetylglutamate kinase: 112707800, 112770920.
  Uroporphyrinogen I <=> Coproporphyrinogen I. Uroporphyrinogen I <=> Coproporphyrinogen I + 4 CO2 (R04972, EC 4.1.1.37). Catalysed by uroporphyrinogen decarboxylase: 112702300, 112703608, 112710181, 112750265, 112762528, 112763721, 112771731.
  Coproporphyrinogen III <=> Coproporphyrin III. Coproporphyrinogen III + 3 Oxygen <=> Coproporphyrin III + 3 Hydrogen peroxide (R04178, EC 1.3.3.15). Catalysed by protoporphyrinogen/coproporphyrinogen III oxidase: 112697223, 112710628, 112755123, 112776276.
  Protoporphyrin <=> Magnesium protoporphyrin. ATP + Protoporphyrin + Magnesium cation + H2O <=> ADP + Orthophosphate + Magnesium protoporphyrin + 2 H+ (R03877, EC 6.6.1.1). Catalysed by magnesium chelatase subunit H: 112727609, 112745427; magnesium chelatase subunit D: 112749739, 112801402; magnesium chelatase subunit I: 112714505, 112733576, 112783554, 112791541.
  Magnesium protoporphyrin <=> Magnesium protoporphyrin monomethyl ester. S-Adenosyl-L-methionine + Magnesium protoporphyrin <=> S-Adenosyl-L-homocysteine + Magnesium protoporphyrin monomethyl ester (R04237, EC 2.1.1.11). Catalysed by magnesium-protoporphyrin O-methyltransferase: 112732927.
  Magnesium protoporphyrin monomethyl ester <=> 13(1)-Hydroxy-magnesium-protoporphyrin IX 13-monomethyl ester. Magnesium protoporphyrin monomethyl ester + NADPH + H+ + Oxygen <=> 13(1)-Hydroxy-magnesium-protoporphyrin IX 13-monomethyl ester + NADP+ + H2O (R06265, EC 1.14.13.81). Catalysed by magnesium-protoporphyrin IX monomethyl ester (oxidative) cyclase: 112696804, 112754670.
  13(1)-Hydroxy-magnesium-protoporphyrin IX 13-monomethyl ester <=> 13(1)-Oxo-magnesium-protoporphyrin IX 13-monomethyl ester. 13(1)-Hydroxy-magnesium-protoporphyrin IX 13-monomethyl ester + NADPH + H+ + Oxygen <=> 13(1)-Oxo-magnesium-protoporphyrin IX 13-monomethyl ester + NADP+ + 2 H2O (R06266, EC 1.14.13.81). Catalysed by magnesium-protoporphyrin IX monomethyl ester (oxidative) cyclase: 112696804, 112754670.
  13(1)-Oxo-magnesium-protoporphyrin IX 13-monomethyl ester <=> Divinylprotochlorophyllide. 13(1)-Oxo-magnesium-protoporphyrin IX 13-monomethyl ester + NADPH + H+ + Oxygen <=> Divinylprotochlorophyllide + NADP+ + 2 H2O (R06267, EC 1.14.13.81). Catalysed by magnesium-protoporphyrin IX monomethyl ester (oxidative) cyclase: 112696804, 112754670.
  Heme <=> Heme O. Heme + H2O + trans,trans-Farnesyl diphosphate <=> Heme O + Diphosphate (R07411, EC 2.5.1.141). Catalysed by heme o synthase: 112712349, 112776545.
  Heme O <=> Heme A. Heme O + H2O + 2 Acceptor <=> Heme A + 2 Reduced acceptor (R07412, EC 1.17.99.9). Catalysed by heme a synthase: 112728187, 112751908.
  Heme <=> Biliverdin. Heme + 6 Reduced ferredoxin + 3 Oxygen + 6 H+ <=> Biliverdin + Fe2+ + CO + 6 Oxidized ferredoxin + 3 H2O (R11579, EC 1.14.15.20). Catalysed by heme oxygenase (biliverdin-producing, ferredoxin): 112707668, 112738243, 112741380, 112796089.
  3-Phospho-D-glycerate <=> 3-Phospho-D-glyceroyl phosphate. ATP + 3-Phospho-D-glycerate <=> ADP + 3-Phospho-D-glyceroyl phosphate (R01512, EC 2.7.2.3). Catalysed by phosphoglycerate kinase: 112702925, 112702930, 112716734, 112769159, 112771877, 112783438.
  3-Phospho-D-glycerate <=> 3-Phosphonooxypyruvate. 3-Phospho-D-glycerate + NAD+ <=> 3-Phosphonooxypyruvate + NADH + H+ (R01513, EC 1.1.1.95). Catalysed by D-3-phosphoglycerate dehydrogenase / 2-oxoglutarate reductase: 112703824, 112711965, 112740807, 112773142, 112775052, 112795532.
  L-Serine <=> Pyruvate. L-Serine <=> Pyruvate + Ammonia (R00220, EC 4.3.1.19). Catalysed by threonine dehydratase: 112728894, 112759169.
  L-Serine <=> O-Phospho-L-serine. O-Phospho-L-serine + H2O <=> L-Serine + Orthophosphate (R00582, EC 3.1.3.3). Catalysed by phosphoserine phosphatase: 112716287, 112784341.
  O-Phospho-L-serine <=> 3-Phosphonooxypyruvate. O-Phospho-L-serine + 2-Oxoglutarate <=> 3-Phosphonooxypyruvate + L-Glutamate (R04173, EC 2.6.1.52). Catalysed by phosphoserine aminotransferase: 112747661, 112800271.
  L-Cystathionine <=> L-Homocysteine. L-Cystathionine + H2O <=> L-Homocysteine + Ammonia + Pyruvate (R01286, EC 4.4.1.13). Catalysed by cysteine-S-conjugate beta-lyase: 112695955, 112756653.
  2-(2'-Methylthio)ethylmalic acid <=> 3-(2'-Methylthio)ethylmalic acid (R08620, EC 4.2.1.170). Catalysed by 3-isopropylmalate/(R)-2-methylmalate dehydratase large subunit: 112708188, 112711361, 112779389, 112782993.
  2-Oxo-5-methylthiopentanoic acid <=> Homomethionine. 2-Oxo-5-methylthiopentanoic acid + L-Amino acid <=> Homomethionine + 2-Oxo acid (R08622, EC 2.6.1.-). Catalysed by branched-chain amino acid aminotransferase: 112706394, 112728658, 112728659, 112729468, 112766219, 112791346, 112791347, 112791348, 112800455.
  4-Methylthiobutylthiohydroximate <=> 3-Methylthiopropyl-desulfoglucosinolate. 4-Methylthiobutylthiohydroximate + UDP-glucose <=> 3-Methylthiopropyl-desulfoglucosinolate + UDP (R08668, EC 2.4.1.195). Catalysed by N-hydroxythioamide S-beta-glucosyltransferase: 112750083, 112750681, 112801049, 112802569.
  L-Homocysteine <=> L-Methionine. 5-Methyltetrahydropteroyltri-L-glutamate + L-Homocysteine <=> Tetrahydropteroyltri-L-glutamate + L-Methionine (R04405, EC 2.1.1.14). Catalysed by 5-methyltetrahydropteroyltriglutamate--homocysteine methyltransferase: 112696942, 112716846, 112754812, 112783370.
  L-Homocysteine <=> L-Methionine. S-Methyl-L-methionine + L-Homocysteine <=> 2 L-Methionine (R11063, EC 2.1.1.10). Catalysed by homocysteine S-methyltransferase: 112696236, 112711770, 112721544, 112742725, 112756338, 112772454, 112775854, 112776347, 112805600.
  2-Phospho-D-glycerate <=> Phosphoenolpyruvate. 2-Phospho-D-glycerate <=> Phosphoenolpyruvate + H2O (R00658, EC 4.2.1.11). Catalysed by enolase 1/2/3: 112696626, 112701765, 112716235, 112751661, 112754381, 112764997, 112784093, 112801723.
  2-Phospho-D-glycerate <=> 3-Phospho-D-glycerate (R01518, EC 5.4.2.11, 5.4.2.12). Catalysed by 2,3-bisphosphoglycerate-dependent phosphoglycerate mutase: 112706152, 112733294, 112764732, 112791262; 2,3-bisphosphoglycerate-independent phosphoglycerate mutase: 112743904, 112797274; 2,3-bisphosphoglycerate-dependent phosphoglycerate mutase: 112720442, 112783702.
  Ammonia <=> L-Glutamine. L-Glutamine + H2O <=> L-Glutamate + Ammonia (R00256, EC 6.3.5.5). Catalysed by carbamoyl-phosphate synthase large subunit: 112706766, 112736477, 112764821, 112770641, 112785784; carbamoyl-phosphate synthase small subunit: 112715286, 112715875, 112782840, 112785164.
  L-Proline <=> (S)-1-Pyrroline-5-carboxylate. L-Proline + NAD+ <=> (S)-1-Pyrroline-5-carboxylate + NADH + H+ (R01248, EC 1.5.1.2). Catalysed by pyrroline-5-carboxylate reductase: 112695949, 112756312.
  L-Proline <=> (S)-1-Pyrroline-5-carboxylate. L-Proline + NADP+ <=> (S)-1-Pyrroline-5-carboxylate + NADPH + H+ (R01251, EC 1.5.1.2). Catalysed by pyrroline-5-carboxylate reductase: 112695949, 112756312.
  L-Proline <=> (S)-1-Pyrroline-5-carboxylate. L-Proline + Quinone <=> (S)-1-Pyrroline-5-carboxylate + Hydroquinone (R01253, EC 1.5.5.2). Catalysed by proline dehydrogenase: 112716661, 112744691, 112782357, 112797983.
  ATP + Glycerol <=> ADP + sn-Glycerol 3-phosphate (R00847, EC 2.7.1.30). Catalysed by glycerol kinase: 112710344, 112775736, 112785277.
  Links sn-Glycerol 3-phosphate and Glycerol. sn-Glycerol 3-phosphate + H2O <=> Glycerol + Orthophosphate (R00841, EC 3.1.3.21). Catalysed by (DL)-glycerol-3-phosphatase: 112698090, 112707334, 112722698, 112723557.
  ADP <=> ATP. ATP + H2O <=> ADP + Orthophosphate (R00086, EC 3.6.1.15, 3.6.1.5). Catalysed by apyrase: 112750372, 112801619; nucleoside-triphosphatase: 112747647, 112800256; apyrase: 112697026, 112697027, 112716873, 112754913, 112754914, 112754915, 112784188.
  Links 1-Acylglycerol and Glycerol. 1-Acylglycerol + H2O <=> Glycerol + Fatty acid (R01351, EC 3.1.1.23). Catalysed by acylglycerol lipase: 112733435, 112750875, 112791425, 112802393.
  Links D-Glyceraldehyde and D-Glycerate. D-Glyceraldehyde + NAD+ + H2O <=> D-Glycerate + NADH + H+ (R01752, EC 1.2.1.3). Catalysed by aldehyde dehydrogenase (NAD+): 112695582, 112703272, 112705758, 112706053, 112706654, 112707970, 112717712, 112720319, 112722365, 112723166, 112733037, 112733931, 112736727, 112741653, 112748899, 112750770, 112764215, 112765057, 112770600, 112773076, 112773183, 112788835, 112789616, 112791071, 112791810, 112796333, 112802492; aldehyde dehydrogenase family 7 member A1: 112738351, 112790524.
  Links Triacylglycerol and 1,2-Diacyl-sn-glycerol. Triacylglycerol + H2O <=> 1,2-Diacyl-sn-glycerol + Fatty acid (R02250, EC 3.1.1.3). Catalysed by TAG lipase / steryl ester hydrolase / phospholipase A2 / LPA acyltransferase: 112695970, 112727567, 112744681, 112755940.
  1,2-Diacyl-sn-glycerol <=> Phosphatidate. Phosphatidate + H2O <=> 1,2-Diacyl-sn-glycerol + Orthophosphate (R02239, EC 3.1.3.4). Catalysed by phosphatidate phosphatase LPIN: 112696450, 112697849, 112705836, 112727296, 112742364, 112756147, 112758971, 112764543, 112766309; diacylglycerol diphosphate phosphatase / phosphatidate phosphatase: 112712038, 112712039, 112719954, 112744924, 112776275, 112779521, 112792774, 112798212.
  Phosphatidylserine <=> Phosphatidylethanolamine. Phosphatidylserine <=> Phosphatidylethanolamine + CO2 (R02055, EC 4.1.1.65). Catalysed by phosphatidylserine decarboxylase: 112714895, 112749635, 112783307, 112801502.
  Phosphatidylethanolamine <=> Phosphatidate. Phosphatidylethanolamine + H2O <=> Ethanolamine + Phosphatidate (R02051, EC 3.1.4.4). Catalysed by phospholipase D1/2: 112703612, 112703759, 112705675, 112706500, 112707457, 112707889, 112707891, 112710095, 112710770, 112719630, 112719631, 112719633, 112719634, 112723115, 112728379, 112728943, 112731709, 112734294, 112741038, 112741709, 112743980, 112747689, 112749549, 112766895, 112769389, 112770677, 112772504, 112773014, 112773174, 112776219, 112777551, 112779783, 112782805, 112792124, 112795731, 112796398, 112796737, 112796744, 112796770, 112797344, 112800297, 112800842, 112803877; phospholipase D3/4: 112715990, 112786727.
  Phosphatidate <=> CDP-diacylglycerol. CTP + Phosphatidate <=> Diphosphate + CDP-diacylglycerol (R01799, EC 2.7.7.41). Catalysed by phosphatidate cytidylyltransferase: 112701911, 112719901, 112741277, 112766088, 112793802, 112795977, 112795980, 112795983, 112795987, 112795988, 112795989.
  Phosphatidylcholine <=> Phosphatidate. Phosphatidylcholine + H2O <=> Phosphatidate + Choline (R01310, EC 3.1.4.4). Catalysed by phospholipase D1/2: 112703612, 112703759, 112705675, 112706500, 112707457, 112707889, 112707891, 112710095, 112710770, 112719630, 112719631, 112719633, 112719634, 112723115, 112728379, 112728943, 112731709, 112734294, 112741038, 112741709, 112743980, 112747689, 112749549, 112766895, 112769389, 112770677, 112772504, 112773014, 112773174, 112776219, 112777551, 112779783, 112782805, 112792124, 112795731, 112796398, 112796737, 112796744, 112796770, 112797344, 112800297, 112800842, 112803877; phospholipase D3/4: 112715990, 112786727.
  Phosphatidate <=> 1-Acyl-sn-glycerol 3-phosphate. Phosphatidate + CoA <=> 1-Acyl-sn-glycerol 3-phosphate + Acyl-CoA (R02241, EC 2.3.1.51). Catalysed by 1-acyl-sn-glycerol-3-phosphate acyltransferase: 112703580, 112771479, 112782920; lysocardiolipin and lysophospholipid acyltransferase: 112697930, 112697933, 112736851, 112788943, 140179731, 140180422; lysophospholipid acyltransferase: 112723919, 112749539, 112789539, 112800821; lysophosphatidic acid acyltransferase / lysophosphatidylinositol acyltransferase: 112696058, 112706652, 112727625, 112745637, 112756401, 112771961; TAG lipase / steryl ester hydrolase / phospholipase A2 / LPA acyltransferase: 112695970, 112727567, 112744681, 112755940.
  Phosphatidylcholine <=> 1,2-Diacyl-sn-glycerol. Phosphatidylcholine + H2O <=> 1,2-Diacyl-sn-glycerol + Choline phosphate (R01312, EC 3.1.4.3). Catalysed by phospholipase C: 112708141, 112710277, 112710280, 112720013, 112740813, 112771139, 112775924, 112777286, 112792156, 112795537.

This pathway is Biosynthesis of secondary metabolites - Arachis hypogaea (peanut).
KEGG pathway ahf01110
